Propanoate metabolism in Yarrowia lipolytica
Subsystem of Genome-scale model of Yarrowia lipolytica W29 (yhong075-sketch/iyali26_gem), a genome-scale metabolic model of Yarrowia lipolytica. It holds 11 reactions and 10 genes.

1. 2-methylcitrate synthase, EC 2.3.3.5, 2.3.3.16
   H2O + oxaloacetate + propionyl-CoA + H+_p+1 → CoA + 2-methylcitrate  (mitochondria)
   Genes: COBRAProtein34 [YALI1E01019g] or COBRAProtein35 [YALI1E03300g]

2. aconitase, EC 4.2.1.79
   2-methylcitrate + 3 H+_p+1 ⇌ (2S,3R)-3-hydroxybutane-1,2,3-tricarboxylic acid  (mitochondria)
   Genes: COBRAProtein97 [YALI1F03803g]

3. methylisocitrate lyase, EC 4.1.3.30, 4.1.3.1
   (2S,3R)-3-hydroxybutane-1,2,3-tricarboxylic acid → pyruvate + succinate  (mitochondria)
   Genes: COBRAProtein452 [YALI1C24124g] or COBRAProtein453 [YALI1F39620g]

4. Propanoate:CoA ligase (AMP-forming), EC 6.2.1.1
   CoA + ATP + Propanoate ⇌ AMP + diphosphate + propionyl-CoA  (cytoplasm)
   Genes: YALI1_F08845g [YALI1F08845g]

5. (S)-Methylmalonate semialdehyde:NAD+ oxidoreductase (CoA-propanoylating), EC 1.2.1.27
   CoA + NAD + (S)-Methylmalonate semialdehyde ⇌ CO2 + NADH + Propanoyl-CoA  (cytoplasm)
   Genes: YALI1_C02550g [YALI1C02550g]

6. propanoyl-CoA:electron-transfer flavoprotein 2,3-oxidoreductase, EC 1.3.8.1, 1.3.99.3
   FAD + Propanoyl-CoA ⇌ FADH2 + Propenoyl-coA  (cytoplasm)

7. 3-Hydroxypropionyl-CoA hydro-lyase, EC 4.2.1.17
   3-hydroxypropionyl-coA ⇌ H2O + Propenoyl-coA  (cytoplasm)
   Genes: YALI1_B14044g [YALI1B14044g]

8. beta-alanine:2-oxoglutarate aminotransferase, EC 2.6.1.19
   2-oxoglutarate + beta-alanine ⇌ L-glutamate + 3-Oxopropanoate + H+_p+1  (cytoplasm)
   Genes: YALI1_E21915g [YALI1E21915g]

9. 3-Oxopropanoate:NAD+ oxidoreductase (decarboxylating, CoA-acetylating), EC 1.2.1.27
   CoA + NAD + 3-Oxopropanoate + H+_p+1 → acetyl-CoA + CO2 + NADH  (cytoplasm)
   Genes: YALI1_C02550g [YALI1C02550g]

10. 3-Oxopropanoate:NADP+ oxidoreductase (CoA-malonylating), EC 1.2.1.27
   NADP(+)_C21H28N7O17P3 + CoA + 3-Oxopropanoate ⇌ NADPH + malonyl-CoA  (cytoplasm)
   Genes: YALI1_C02550g [YALI1C02550g]

11. No name, EC 3.1.2.4
   H2O + 3-hydroxypropionyl-coA ⇌ CoA + 3-hydroxypropanoate  (cytoplasm)
   Genes: YALI1_D07981g [YALI1D07981g]